AGORA2 Streptococcus agalactiae FSL S3 102: Sulfur metabolism
Organism: Streptococcus agalactiae FSL S3 102
5 reactions and 9 genes.

1. S-Alkyl-L-cysteine S-oxide alkyl-sulfenate-lyase
   S-Alkyl-L-cysteine S-oxide ⇌ 2-aminoacrylic acid + Alkyl sulfenate  (cytosol)
   Genes: SAG0040_RS10745

2. thiol-containing-reductant:hydroperoxide oxidoreductase
   2 Aryl thiol + Hydroperoxide ⇌ H2O + alcohol + Oxidized thiol-containing reductant (R-S-S-R)  (cytosol)
   Genes: ahpC [WP_000060538.1]

3. 2-mercaptoethanesulfonate,acetoacetate:NADP+ oxidoreductase
   Acetoacetate + Coenzyme M + NADP+ ⇌ CO2 + NADPH + 2-(2-Oxopropylthio)ethanesulfonate  (cytosol)
   Genes: WP_000272353.1

4. Thioredoxin reductase (EC 1.8.1.9)
   H+ + NADPH + Oxidized thioredoxin ⇌ NADP+ + Reduced thioredoxin  (cytosol)
   Genes: SAG0040_RS16630 or SAG0040_RS13525
   MetaNetX MNXR84310

5. Thiosulfate thiol sulfurtransferase
   2 Reduced glutathione + thiosulfate(2-) ⇌ Oxidized glutathione + Hydrogen sulfide + Sulfite  (cytosol)
   Genes: WP_000639603.1 or WP_000173347.1 or WP_000863502.1 or SAG0040_RS20010
   MetaNetX MNXR84885

Genes: SAG0040_RS10745, ahpC, WP_000272353.1, SAG0040_RS16630, SAG0040_RS13525, WP_000639603.1, WP_000173347.1, WP_000863502.1, SAG0040_RS20010